Methylglyoxal Metabolism in Escherichia coli str. K-12 substr. MG1655
Subsystem of ecoli_but (nlarusstone/cf_fba), a genome-scale metabolic model of Escherichia coli str. K-12 substr. MG1655. It holds 9 reactions and 8 genes.
The model file names no subsystems; reactions are grouped by the subsystem or pathway that their identifiers have in BiGG, VMH, KEGG or MetaCyc, so a group may be only a fragment of its pathway.

1. Aminoacetone:oxygen oxidoreductase(deaminating)(flavin-containing) (AACTOOR), EC 1.4.3.21, 1.4.3.4, 1.4.3.6
   Aminoacetone + H2O + O2 => Hydrogen peroxide + Methylglyoxal + Ammonium  (cytoplasm)

2. aldose reductase (methylglyoxal) (ALR2), EC 1.1.1, 1.1.1.-
   H+ + Methylglyoxal + NADPH => Acetol + NADP+  (cytoplasm)
   Genes: dkgA [b3012] or dkgB [b0207] or yeaE [b1781] or gpr [b3001]

3. glyoxalase III (GLYOX3), EC 4.2.1.130
   H2O + Methylglyoxal => H+ + D-Lactate  (cytoplasm)

4. D-Lactaldehyde:NAD+ 1-oxidoreductase (LALDO2x), EC 1.1.1.78, 1.1.1.79
   H+ + Methylglyoxal + NADH => D-Lactaldehyde + NAD+  (cytoplasm)
   Genes: gldA [b3945]

5. lacaldehyde reductase (R-propane-1,2-diol forming) (LCARR), EC 1.1.1.77
   H+ + D-Lactaldehyde + NADH <=> (R)-Propane-1,2-diol + NAD+  (cytoplasm)

6. L-Lactaldehyde:NADP+ 1-oxidoreductase (LALDO3), EC 1.1.1.283, 1.2.1.49
   H+ + Methylglyoxal + NADPH => L-Lactaldehyde + NADP+  (cytoplasm)

7. lactoylglutathione lyase (LGTHL), EC 4.4.1.5
   Reduced glutathione + Methylglyoxal => (R)-S-Lactoylglutathione  (cytoplasm)
   Genes: gloA [b1651]

8. hydroxyacylglutathione hydrolase (GLYOX), EC 3.1.2.6
   H2O + (R)-S-Lactoylglutathione => Reduced glutathione + H+ + D-Lactate  (cytoplasm)
   Genes: gloB [b0212]

9. methylglyoxal synthase (MGSA), EC 4.2.3.3
   Dihydroxyacetone phosphate => Methylglyoxal + Phosphate  (cytoplasm)
   Genes: mgsA [b0963]

Genes: dkgA, dkgB, yeaE, gpr, gloB, gldA, gloA, mgsA